One subsystem of 574093.3 (emmamglass/Bacterial_Pathogens_GENRE_Database), a genome-scale metabolic model of Streptococcus pneumoniae AP200: 9 reactions and 9 genes.
The model file names no subsystems; reactions are grouped by the subsystem or pathway that their identifiers have in BiGG, VMH, KEGG or MetaCyc, so a group may be only a fragment of its pathway.
Gene identifiers with a prefix, such as sjj:SPJ_1184, appear to be sequence matches in KEGG and can belong to other species.

1. D-Ribitol-5-phosphate:NADP+ 2-oxidoreductase, EC 1.1.1.137, 1.1.1.405
   Ribitol 5-phosphate + NADP <-> NADPH + H+ + D-Ribulose5-phosphate  (cytosol)
   Genes: sjj:SPJ_1184

2. Ribulose Phosphate 3 Epimerase, EC 5.-.-.-, 5.1.3.1, 5.1.3.22
   L-ribulose-5-phosphate <-> L-Xylulose 5-phosphate  (cytosol)
   Genes: snp:SPAP_2060

3. GALU, EC 2.7.7.9
   UTP + Glucose-1-phosphate <-> PPi + UDP-glucose  (cytosol)
   Genes: snp:SPAP_2138

4. L-ribulose-5-phosphate 4-epimerase, EC 5.1.3.4
   L-ribulose-5-phosphate <-> D-Xylulose5-phosphate  (cytosol)
   Genes: snp:SPAP_2059

5. 3-dehydro-L-gulonate-6-phosphate carboxy-lyase, EC 4.1.1.85
   3-keto-L-gulonate-6-phosphate + H+ -> CO2 + L-Xylulose 5-phosphate  (cytosol)
   Genes: snp:SPAP_2061

6. Atp:L-Xylulose 1-Phosphotransferase, EC 2.7.1.5
   L-Lyxulose + ATP <-> L-Xylulose 1-phosphate + ADP + H+  (cytosol)
   Genes: snp:SPAP_2216

7. 2-Dehydro-3-deoxy-D-gluconate:NAD+ 5-oxidoreductase, EC 1.1.1.125, 1.1.1.127
   NAD + 2-keto-3-deoxygluconate <-> 2,5-Diketo-3-deoxy-D-gluconate + NADH + H+  (cytosol)
   Genes: cate:C2869_03890

8. CTP:D-ribitol-5-phosphate cytidylyltransferase, EC 2.7.7.40
   CTP + Ribitol 5-phosphate <-> CDP-ribitol + PPi  (cytosol)
   Genes: snp:SPAP_1296

9. Poly(1,4-alpha-D-galacturonate) galacturonohydrolase, EC 3.2.1.15
   H2O -> galacturonate  (cytosol)
   Genes: nso:NIASO_18680

Subsystem: Pentose and glucuronate interconversions